MEint885_SEED_model (joshamilton/Hamilton_acI_2017): Amino sugar and nucleotide sugar metabolism
Organism: an organism or community that the file does not name
5 reactions and 6 genes.
The model file names no subsystems; reactions are grouped by the subsystem or pathway that their identifiers have in BiGG, VMH, KEGG or MetaCyc, so a group may be only a fragment of its pathway.

- D-Glucosamine1-phosphate + Acetyl-CoA => H+ + N-Acetyl-D-glucosamine1-phosphate + CoA in the cytosol_0. Acetyl-CoA:D-glucosamine-1-phosphate N-acetyltransferase (EC 2.3.1.4), encoded by (MEint885_CDS_1651 or MEint885_CDS_1043 or MEint885_CDS_1639) and (MEint885_CDS_1651 or MEint885_CDS_1043 or MEint885_CDS_1639).
- N-Acetyl-D-glucosamine1-phosphate + UTP <=> PPi + UDP-N-acetylglucosamine in the cytosol_0. UTP:N-acetyl-alpha-D-glucosamine-1-phosphate uridylyltransferase (EC 2.7.7.23), encoded by (MEint885_CDS_1651 or MEint885_CDS_1043 or MEint885_CDS_1639) and (MEint885_CDS_1651 or MEint885_CDS_1043 or MEint885_CDS_1639).
- Phosphoenolpyruvate + UDP-N-acetylglucosamine <=> UDP-N-acetylglucosamine enolpyruvate + H+ + Phosphate in the cytosol_0. Phosphoenolpyruvate:UDP-N-acetyl-D-glucosamine (EC 2.5.1.7), encoded by MEint885_CDS_1703.
- H2O + N-Acetyl-D-glucosamine 6-phosphate <=> Acetate + D-Glucosamine phosphate in the cytosol_0. N-Acetyl-D-glucosamine-6-phosphate amidohydrolase (EC 3.5.1.25), encoded by MEint885_CDS_1303.
- H2O + D-Glucosamine phosphate => NH3 + D-fructose-6-phosphate in the cytosol_0. D-Glucosamine-6-phosphate ketol-isomerase(deaminating) (EC 3.5.99.6), encoded by MEint885_CDS_1437.